Organism: Bos taurus
Category: Metabolic

## Summary
A triglyceride (TG, triacylglycerol, TAG, or triacylglyceride) is an ester derived from glycerol and three fatty acids. Triglycerides are the main constituents of body fat in humans and other animals, as well as vegetable fat. They are also present in the blood to enable the bidirectional transference of adipose fat and blood glucose from the liver, and are a major component of human skin oils (Wikipedia). De novo biosynthesis of triglycerides is also known as the phosphatidic acid pathway, and it is mainly associated with the liver and adipose tissue. All membrane-localized enzymes are coloured dark green in the image. First, dihydroxyacetone phosphate (or glycerone phosphate) from glycolysis is used by the cytosolic enzyme glycerol-3-phosphate dehydrogenase [NAD(+)] to synthesize sn-glycerol 3-phosphate. Second, the mitochondrial outer membrane enzyme glycerol-3-phosphate acyltransferase esterifies an acyl-group to the sn-1 position of sn-glycerol 3-phosphate to form 1-acyl-sn-glycerol 3-phosphate (lysophosphatidic acid or LPA). The next three steps are localized to the endoplasmic reticulum membrane. The enzyme 1-acyl-sn-glycerol-3-phosphate acyltransferase converts LPA into phosphatidic acid (1,2-diacyl-sn-glycerol 3-phosphate) by esterifying an acyl-group to the sn-2 position of the glycerol backbone. Next, magnesium-dependent phosphatidate phosphatase catalyzes the conversion of phosphatidic acid into diacylglycerol. Last, the enzyme diacylglycerol O-acyltransferase synthesizes triacylglycerol from diacylglycerol and a fatty acyl-CoA.

## Proteins
Glycerol-3-phosphate dehydrogenase [NAD(+)], cytoplasmic (GPD1, Q5EA88); Dihydroxyacetone phosphate acyltransferase (GNPAT, A4IF87); Lipin 1 (LPIN1, E1BPE8); Diacylglycerol O-acyltransferase 1 (DGAT1, Q8MK44); 1-acyl-sn-glycerol-3-phosphate acyltransferase alpha (AGPAT1, Q95JH2)

## Metabolites
Anteisoheptadecanoyl-CoA; Coenzyme A; DG(22:0/a-17:0/0:0); Dihydroxyacetone phosphate; Docosanoyl-CoA; Glycerol 3-phosphate; Hydrogen Ion; Isohexadecanoyl-CoA; LPA(22:0/0:0); NAD; NADH; PA(22:0/a-17:0); Phosphate; TG(22:0/a-17:0/i-16:0); Water

## Reactions
1. NADH + Dihydroxyacetone phosphate + Hydrogen Ion => NAD + Glycerol 3-phosphate; catalyst: Glycerol-3-phosphate dehydrogenase [NAD(+)], cytoplasmic (GPD1)
2. Docosanoyl-CoA + Glycerol 3-phosphate => Coenzyme A + LPA(22:0/0:0); catalyst: Dihydroxyacetone phosphate acyltransferase (GNPAT)
3. Transport: LPA(22:0/0:0) [Mitochondrial Outer Membrane] => LPA(22:0/0:0) [Endoplasmic Reticulum Membrane]
4. Anteisoheptadecanoyl-CoA + LPA(22:0/0:0) => Coenzyme A + PA(22:0/a-17:0); catalyst: 1-acyl-sn-glycerol-3-phosphate acyltransferase alpha (AGPAT1)
5. Water + PA(22:0/a-17:0) => DG(22:0/a-17:0/0:0) + Phosphate; catalyst: Lipin 1 (LPIN1)
6. Isohexadecanoyl-CoA + DG(22:0/a-17:0/0:0) => TG(22:0/a-17:0/i-16:0) + Coenzyme A; catalyst: Diacylglycerol O-acyltransferase 1 (DGAT1)

## Linked pathways
Glycolysis via Dihydroxyacetone phosphate

Pathway: De Novo Triacylglycerol Biosynthesis TG(22:0/a-17:0/i-16:0) (SMP0109953, PW110996)